Anaplerotic Reactions in an organism or community that the file does not name
Subsystem of Ecoli2011-iJO1366 (ankueken/network_reduction_by_balanced_complexes), a genome-scale metabolic model of an organism or community that the file does not name. It holds 8 reactions.
The model file names no subsystems; reactions are grouped by the subsystem or pathway that their identifiers have in BiGG, VMH, KEGG or MetaCyc, so a group may be only a fragment of its pathway.

1. Isocitrate lyase (ICL), EC 4.1.3.1
   Isocitrate -> Glyoxylate + Succinate  (cytosol)

2. Malate synthase (MALS), EC 2.3.3.9
   Acetyl-CoA + Glyoxylate + H2O -> CoA + H+ + mal-L  (cytosol)

3. Malic enzyme (NAD) (ME1), EC 1.1.1.38, 1.1.1.39
   mal-L + NAD+ -> CO2 + NADH + Pyruvate  (cytosol)

4. Malic enzyme (NADP) (ME2), EC 1.1.1.40
   mal-L + NADP+ -> CO2 + NADPH + Pyruvate  (cytosol)

5. Inorganic diphosphatase (PPA), EC 3.6.1.1
   H2O + Diphosphate -> H+ + 2 Phosphate  (cytosol)

6. Inorganic triphosphatase (PPA2), EC 3.6.1.25
   H2O + Inorganic triphosphate -> H+ + Phosphate + Diphosphate  (cytosol)

7. Phosphoenolpyruvate carboxylase (PPC), EC 4.1.1.31
   CO2 + H2O + Phosphoenolpyruvate -> H+ + Oxaloacetate + Phosphate  (cytosol)

8. Phosphoenolpyruvate carboxykinase (PPCK), EC 4.1.1.49
   ATP C10H12N5O13P3 + Oxaloacetate -> ADP C10H12N5O10P2 + CO2 + Phosphoenolpyruvate  (cytosol)